D-galactose degradation I (Leloir pathway) in Flavonifractor plautii
Subsystem of YL31 (AGStecher/OMM12-Resource), a genome-scale metabolic model of Flavonifractor plautii. It holds 8 reactions and 2 genes.

1. UDPglucose 4-epimerase (rxn00214_c0), EC 5.1.3.2
   UDP-glucose <=> UDP-galactose  (cytosol)
   Genes: QQR06282_1

2. UDP-N-acetyl-D-glucosamine 4-epimerase (rxn00295_c0), EC 5.1.3.2
   UDP-N-acetylglucosamine <=> UDP-N-acetyl-D-galactosamine  (cytosol)
   Genes: QQR06282_1

3. alpha-D-Glucose 1-phosphate 1,6-phosphomutase (rxn00704_c0), EC 5.4.2.2, 2.7.5.1
   Glucose-1-phosphate <=> D-glucose-6-phosphate  (cytosol)
   Genes: QQR05129_1

4. D-Ribose 1,5-phosphomutase (rxn00778_c0), EC 5.4.2.2, 2.7.5.1
   Ribose 1-phosphate <=> ribose-5-phosphate  (cytosol)
   Genes: QQR05129_1

5. dTDPglucose 4-epimerase (rxn02138_c0), EC 5.1.3.2
   dTDPglucose <=> dTDP-galactose  (cytosol)
   Genes: QQR06282_1

6. alpha-D-Hexose 1-phosphate 1,6-phosphomutase (rxn02379_c0), EC 5.4.2.2, 2.7.5.1
   alpha-D-Hexose 1-phosphate <=> alpha-D-Hexose 6-phosphate  (cytosol)
   Genes: QQR05129_1

7. alpha-D-glucose 1,6-phosphomutase (rxn12204_c0), EC 5.4.2.2, 2.7.5.1
   Glucose-1-phosphate <=> beta-D-Glucose 6-phosphate  (cytosol)
   Genes: QQR05129_1

8. D-Ribose 1,5-phosphomutase (rxn15115_c0), EC 5.4.2.2, 2.7.5.1
   Ribose 1-phosphate <=> alpha-D-Ribose 5-phosphate  (cytosol)
   Genes: QQR05129_1